Beta-alanine metabolism in Helicobacter pylori GAM201Ai
Subsystem of AGORA2 Helicobacter pylori GAM201Ai, a genome-scale metabolic model of Helicobacter pylori GAM201Ai, version 2.01. It holds 5 reactions and 5 genes.
Reactions are grouped by the subsystem they have in other AGORA2 strains.

- 4-Aminobutanal + H2O + NAD+ -> 4-Aminobutanoate + 2 H+ + NADH in the cytoplasm. Aminobutyraldehyde Dehydrogenase (EC 1.2.1.-, 1.2.1.19, 1.2.1.3), encoded by WP_001934195.1 or HMPREF1403_RS03825 or WP_002207034.1.
- 4-Aminobutanal + H2O + NADP+ <-> 4-Aminobutanoate + 2 H+ + NADPH in the cytoplasm. 4-Aminobutyraldehyde:nad[c]+ oxidoreductase (EC 1.2.1.3), encoded by WP_001934195.1.
- L-aspartate + H+ -> beta-alanine + CO2 in the cytoplasm. Aspartate 1-Decarboxylase (EC 4.1.1.11, 4.1.1.15), encoded by 1159031.3.1170.peg.
- Anserine + H2O <-> 3-Methylhistidine + beta-alanine in the cytoplasm. beta-Alanyl-N(pai)-methyl-L-histidine hydrolase, encoded by HMPREF1403_RS03070.
- beta-Aminopropion aldehyde + H2O + NAD+ -> beta-alanine + 2 H+ + NADH in the cytoplasm. Beta-Aminopropion Aldehyde:NAD+ Oxidoreductase, encoded by WP_001934195.1.